Glycolysis / Gluconeogenesis in Saccharomyces cerevisiae S288C
Subsystem of Results_151012_ethanol_0.25_iMM904_NADcorrected_1127_FTHFLm_g_m_n_c (tlawrence3/Tasmanian-Devil), a genome-scale metabolic model of Saccharomyces cerevisiae S288C. It holds 6 reactions and 8 genes.
The model file names no subsystems; reactions are grouped by the subsystem or pathway that their identifiers have in BiGG, VMH, KEGG or MetaCyc, so a group may be only a fragment of its pathway.

reaction | equation | compartment | EC | gene rule | PMID
Aldehyde dehydrogenase  acetylaldehyde  NAD   mitochondrial | Acetaldehyde => Acetate | mitochondrion | 1.2.1.3, 1.2.1.5 | ALD4 [YOR374W] | -
Glucose 6 phosphate isomerase | beta D glucose 6 phosphate <=> D Fructose 6 phosphate | cytosol | 5.3.1.9 | PGI1 [YBR196C] | -
Glycogen phosphorylase | Glycogen => D Glucose 1 phosphate | cytosol | - | GPH1 [YPR160W] | -
Hexokinase (D-glucose:ATP) | D_Glucose => D Glucose 6 phosphate | cytosol | 2.7.1.1, 2.7.1.2 | HXK1 [YFR053C] or HXK2 [YGL253W] or GLK1 [YCL040W] | -
Malate dehydrogenase  peroxisomal | L_Malate <=> Oxaloacetate | peroxisome | 1.1.1.299, 1.1.1.37 | MDH3 [YDL078C] | -
Triose-phosphate isomerase | Dihydroxyacetone_phosphate <=> Glyceraldehyde 3 phosphate | cytosol | 5.3.1.1 | TPI1 [YDR050C] | -

Genes: ALD4, PGI1, GPH1, HXK1, HXK2, GLK1, MDH3, TPI1